Ectocarpus_Saccharina_orthofinder (natJimenez/eukaryo_methods): L-Ndelta-acetylornithine biosynthesis
Organism: an organism or community that the file does not name
5 reactions and 6 genes.

1. arginase (ARGINASE-RXN)
   L-arginine + H2O <=> L-ornithine + urea  (cytosol)
   Genes: (CBJ27497.1) or (CBJ32650.1)

2. Ornithine--oxo-glutarate aminotransferase (ORNITHINE-GLU-AMINOTRANSFERASE-RXN)
   L-ornithine + 2-oxoglutarate <=> L-glutamate + L-glutamate-5-semialdehyde  (cytosol)
   Genes: CBN75232.1

3. glutamate 5-kinase (GLUTKIN-RXN)
   L-glutamate + ATP => γ-L-glutamyl 5-phosphate + ADP  (cytosol)
   Genes: (CBJ33872.1) or (CBN76705.1)

4. glutamate-5-semialdehyde dehydrogenase (GLUTSEMIALDEHYDROG-RXN)
   H+ + γ-L-glutamyl 5-phosphate + NADPH => L-glutamate-5-semialdehyde + phosphate + NADP+  (cytosol)
   Genes: CBJ33872.1

5. RXN-14903
   an electron-transfer quinone + L-proline => an electron-transfer quinol + H+ + (S)-1-pyrroline-5-carboxylate  (cytosol)
   Genes: CBJ31621.1

Genes: CBJ27497.1, CBJ32650.1, CBJ33872.1, CBN76705.1, CBN75232.1, CBJ31621.1